# Cardiolipin Biosynthesis CL(a-13:0/i-14:0/20:0/i-24:0) (SMP0388439)

Organism: Homo sapiens
Category: Metabolite Pathway / Metabolic

## Summary
Cardiolipin (CL) is an important component of the inner mitochondrial membrane where it constitutes about 20% of the total lipid composition. It is essential for the optimal function of numerous enzymes that are involved in mitochondrial energy metabolism (Wikipedia). Cardiolipin biosynthesis occurs mainly in the mitochondria, but there also exists an alternative synthesis route for CDP-diacylglycerol that takes place in the endoplasmic reticulum. This second route may supplement this pathway. All membrane-localized enzymes are coloured dark green in the image. First, dihydroxyacetone phosphate (or glycerone phosphate) from glycolysis is used by the cytosolic enzyme glycerol-3-phosphate dehydrogenase [NAD(+)] to synthesize sn-glycerol 3-phosphate. Second, the mitochondrial outer membrane enzyme glycerol-3-phosphate acyltransferase esterifies an acyl-group to the sn-1 position of sn-glycerol 3-phosphate to form 1-acyl-sn-glycerol 3-phosphate (lysophosphatidic acid or LPA). Third, the enzyme 1-acyl-sn-glycerol-3-phosphate acyltransferase converts LPA into phosphatidic acid (PA or 1,2-diacyl-sn-glycerol 3-phosphate) by esterifying an acyl-group to the sn-2 position of the glycerol backbone. PA is then transferred to the inner mitochondrial membrane to continue cardiolipin synthesis. Fourth, magnesium-dependent phosphatidate cytidylyltransferase catalyzes the conversion of PA into CDP-diacylglycerol. Fifth, CDP-diacylglycerol--glycerol-3-phosphate 3-phosphatidyltransferase synthesizes phosphatidylglycerophosphate (PGP). Sixth, phosphatidylglycerophosphatase and protein-tyrosine phosphatase dephosphorylates PGP to form phosphatidylglycerol (PG). Last, cardiolipin synthase catalyzes the synthesis of cardiolipin by transferring a phosphatidyl group from a second CDP-diacylglycerol to PG. It requires a divalent metal cation cofactor.

## Proteins
Glycerol-3-phosphate dehydrogenase [NAD(+)], cytoplasmic (GPD1, P21695); 1-Acyl-sn-glycerol-3-phosphate acyltransferase epsilon (AGPAT5, Q9NUQ2); Phosphatidate cytidylyltransferase 2 (CDS2, O95674); CDP-diacylglycerol--glycerol-3-phosphate 3-phosphatidyltransferase, mitochondrial (PGS1, Q32NB8); Phosphatidylglycerophosphatase and protein-tyrosine phosphatase 1 (PTPMT1, Q8WUK0); Cardiolipin synthase (CRLS1, Q9UJA2); Glycerol-3-phosphate acyltransferase

## Genes in the diagram
GPAM

## Metabolites
Anteisotridecanoyl-CoA; CDP-DG(a-13:0/i-14:0); Coenzyme A; Cytidine monophosphate; Cytidine triphosphate; Dihydroxyacetone phosphate; Glycerol 3-phosphate; Hydrogen Ion; Isotetradecanoyl-CoA; LysoPA(a-13:0/0:0); NAD; NADH; PA(a-13:0/i-14:0); PG(16:0/16:0); PGP(a-13:0/i-14:0); Phosphate; Pyrophosphate; Water

## Reactions among these elements
1. Dihydroxyacetone phosphate + NADH => Glycerol 3-phosphate + NAD; catalyst: Glycerol-3-phosphate dehydrogenase [NAD(+)], cytoplasmic (GPD1)
2. Anteisotridecanoyl-CoA + Glycerol 3-phosphate => Coenzyme A + LysoPA(a-13:0/0:0); catalyst: Glycerol-3-phosphate acyltransferase (GPAM)
3. LysoPA(a-13:0/0:0) + Isotetradecanoyl-CoA => PA(a-13:0/i-14:0) + Coenzyme A; catalyst: 1-Acyl-sn-glycerol-3-phosphate acyltransferase epsilon (AGPAT5)
4. Cytidine triphosphate + PA(a-13:0/i-14:0) => Pyrophosphate + CDP-DG(a-13:0/i-14:0); catalyst: Phosphatidate cytidylyltransferase 2 (CDS2)
5. CDP-DG(a-13:0/i-14:0) + Glycerol 3-phosphate => PGP(a-13:0/i-14:0) + Cytidine monophosphate; catalyst: CDP-diacylglycerol--glycerol-3-phosphate 3-phosphatidyltransferase, mitochondrial (PGS1)

## References
PMID 16678169, PMID 21173190, PMID 22409430, PMID 18238778, PMID 24549054, PMID 7772607, PMID 14702039, PMID 17974005